Vitamin B6 metabolism in Neorickettsia helminthoeca str. Oregon
Subsystem of KBase model GCF_000632985.1, a genome-scale metabolic model of Neorickettsia helminthoeca str. Oregon. It holds 5 reactions and 3 genes.
The model file names no subsystems; reactions are grouped by the subsystem or pathway that their identifiers have in BiGG, VMH, KEGG or MetaCyc, so a group may be only a fragment of its pathway.

1. pyridoxine 5'-phosphate synthase, EC 2.6.99.2
   1-deoxy-D-xylulose5-phosphate + 3-Amino-2-oxopropyl phosphate → 2 H2O + Phosphate + H+ + Pyridoxine phosphate  (cytosol)
   Genes: NHE_RS01340

2. Pyridoxine 5-phosphate:oxygen oxidoreductase (deaminating), EC 1.4.3.5
   O2 + Pyridoxine phosphate → Pyridoxal phosphate + H2O2  (cytosol)
   Genes: NHE_RS01560

3. D-erythrose 4-phosphate:NAD+ oxidoreductase, EC 1.2.1.72
   H2O + NAD + D-Erythrose4-phosphate → NADH + 2 H+ + 4-Phosphoerythronate  (cytosol)
   Genes: NHE_RS01800

4. Pyridoxamine-5'-phosphate:oxygen oxidoreductase (deaminating), EC 1.4.3.5
   H2O + O2 + Pyridoxamine phosphate → NH3 + Pyridoxal phosphate + H2O2  (cytosol)
   Genes: NHE_RS01560

5. Pyridoxal 5-phosphate synthase
   L-Glutamine + Glyceraldehyde3-phosphate + D-Ribulose5-phosphate → 3 H2O + Phosphate + Pyridoxal phosphate + L-Glutamate + H+  (cytosol)